One subsystem of AGORA2 Lactobacillus brevis ATCC 367, a genome-scale metabolic model of Lactobacillus brevis ATCC 367, version 2.01: 464 reactions and 107 genes (part 2 of 3).
Reactions are grouped by the subsystem they have in other AGORA2 strains.

reaction | equation | compartment | EC | gene rule | PMID
CO2 Transporter via Diffusion | CO2 [extracellular] <=> CO2 [cytoplasm] | several | - | - | -
L-carnitine transport via ABC system | ATP [cytoplasm] + L-Carnitine [extracellular] + H2O [cytoplasm] => ADP [cytoplasm] + L-Carnitine [cytoplasm] + H+ [cytoplasm] + phosphate [cytoplasm] | several | - | 387344.13.peg.289 and 387344.13.peg.290 and 387344.13.peg.291 and 387344.13.peg.292 | -
beta-glucuronidase reaction product export cerivastatin-M1 | cerivastatin-M1 [cytoplasm] => cerivastatin-M1 [extracellular] | several | - | - | -
beta-glucuronidase reaction product export cerivastatin-M23 | cerivastatin-M23 [cytoplasm] => cerivastatin-M23 [extracellular] | several | - | - | -
cytosine transport in via proton symport | cytosine [extracellular] + H+ [extracellular] => cytosine [cytoplasm] + H+ [cytoplasm] | several | - | 387344.13.peg.2126 or 387344.13.peg.417 | -
transport of D-Glucuronate cerivastatin-M1-glucuronide | cerivastatin-M1-glucuronide [extracellular] => cerivastatin-M1-glucuronide [cytoplasm] | several | - | 387344.15.134_58.peg | -
transport of D-Glucuronate cerivastatin-M23-glucuronide | cerivastatin-M23-glucuronide [extracellular] => cerivastatin-M23-glucuronide [cytoplasm] | several | - | 387344.15.134_58.peg | -
L-cysteine reversible transport via proton symport | L-cysteine [extracellular] + H+ [extracellular] <=> L-cysteine [cytoplasm] + H+ [cytoplasm] | several | - | - | -
Cobalt transport via ABC system | ATP [cytoplasm] + Co2+ [extracellular] + H2O [cytoplasm] => ADP [cytoplasm] + Co2+ [cytoplasm] + H+ [cytoplasm] + phosphate [cytoplasm] | several | - | - | -
transport of D-Glucuronate Deaminated Amiodarone Glucuronide (M14) | Deaminated Amiodarone Glucuronide (M14) [extracellular] => Deaminated Amiodarone Glucuronide (M14) [cytoplasm] | several | - | 387344.15.134_58.peg | -
beta-glucuronidase reaction product export Deaminated Amiodarone (M5) | Deaminated Amiodarone (M5) [cytoplasm] => Deaminated Amiodarone (M5) [extracellular] | several | - | - | -
diacetyl transport out via proton antiport | Diacetyl [cytoplasm] + H+ [extracellular] => Diacetyl [extracellular] + H+ [cytoplasm] | several | - | - | -
D-Alanine Transport via Proton Symport | D-alanine [extracellular] + H+ [extracellular] <=> D-alanine [cytoplasm] + H+ [cytoplasm] | several | - | 387344.13.peg.1024 or 387344.13.peg.1024 or 387344.13.peg.1121 or 387344.13.peg.1121 | -
Deoxycholate exporter | deoxycholic acid [cytoplasm] + H+ [cytoplasm] <=> deoxycholic acid [extracellular] + H+ [extracellular] | several | - | - | -
transport of D-Glucuronate Diclofenac Acyl Glucuronide | Diclofenac Acyl Glucuronide [extracellular] => Diclofenac Acyl Glucuronide [cytoplasm] | several | - | 387344.15.134_58.peg | -
beta-glucuronidase reaction product export Diclofenac | Diclofenac [cytoplasm] => Diclofenac [extracellular] | several | - | - | -
transport of D-Glucuronate Di-N-Desethylamiodarone Glucuronide Conjugate (DDEA_Glc) | Di-N-Desethylamiodarone Glucuronide Conjugate (DDEA_Glc) [extracellular] => Di-N-Desethylamiodarone Glucuronide Conjugate (DDEA_Glc) [cytoplasm] | several | - | 387344.15.134_58.peg | -
beta-glucuronidase reaction product export Di-N-Desethylamiodarone (DDEA) | Di-N-Desethylamiodarone (DDEA) [cytoplasm] => Di-N-Desethylamiodarone (DDEA) [extracellular] | several | - | - | -
transport of D-Glucuronate Desmethylastemozole Glucuronide | Desmethylastemozole Glucuronide [extracellular] => Desmethylastemozole Glucuronide [cytoplasm] | several | - | 387344.15.134_58.peg | -
beta-glucuronidase reaction product export Desmethylastemizole | Desmethylastemizole [cytoplasm] => Desmethylastemizole [extracellular] | several | - | - | -
Dextrin uptake via ABC transporter | ATP [cytoplasm] + Dextrin [extracellular] + H2O [cytoplasm] => ADP [cytoplasm] + Dextrin [cytoplasm] + H+ [cytoplasm] + phosphate [cytoplasm] | several | - | - | -
Gemcitabine (2,2-difluorodeoxycytidine) Purine nucleoside ABC transporter | ATP [cytoplasm] + Gemcitabine [extracellular] + H2O [cytoplasm] => ADP [cytoplasm] + Gemcitabine [cytoplasm] + H+ [cytoplasm] + phosphate [cytoplasm] | several | - | - | -
2,2-Difluorodeoxyuridine export | 2,2-Difluorodeoxyuridine [cytoplasm] => 2,2-Difluorodeoxyuridine [extracellular] | several | - | - | -
transport of D-Glucuronate Digoxin 16-Glucuronide | Digoxin 16-Glucuronide [extracellular] => Digoxin 16-Glucuronide [cytoplasm] | several | - | 387344.15.134_58.peg | -
beta-glucuronidase reaction product export Digoxin | Digoxin [cytoplasm] => Digoxin [extracellular] | several | - | - | -
transport of D-Glucuronate Deleobuvir Glucuronide | Deleobuvir Glucuronide [extracellular] => Deleobuvir Glucuronide [cytoplasm] | several | - | 387344.15.134_58.peg | -
beta-glucuronidase reaction product export Deleobuvir | Deleobuvir [cytoplasm] => Deleobuvir [extracellular] | several | - | - | -
beta-glucuronidase reaction product export 5-O-Desmethyl Donepezil | 5-O-Desmethyl Donepezil [cytoplasm] => 5-O-Desmethyl Donepezil [extracellular] | several | - | - | -
beta-glucuronidase reaction product export 6-O-Desmethyldonepezil | 6-O-Desmethyldonepezil [cytoplasm] => 6-O-Desmethyldonepezil [extracellular] | several | - | - | -
transport of D-Glucuronate Donepezil Metabolite M11 | Donepezil Metabolite M11 [extracellular] => Donepezil Metabolite M11 [cytoplasm] | several | - | 387344.15.134_58.peg | -
transport of D-Glucuronate Donepezil Metabolite M12 | Donepezil Metabolite M12 [extracellular] => Donepezil Metabolite M12 [cytoplasm] | several | - | 387344.15.134_58.peg | -
transport of D-Glucuronate Donepezil Metabolite M13 | Donepezil Metabolite M13 [extracellular] => Donepezil Metabolite M13 [cytoplasm] | several | - | 387344.15.134_58.peg | -
transport of D-Glucuronate Donepezil Metabolite M14 | Donepezil Metabolite M14 [extracellular] => Donepezil Metabolite M14 [cytoplasm] | several | - | 387344.15.134_58.peg | -
beta-glucuronidase reaction product export Donepezil Metabolite M9 | Donepezil Metabolite M9 [cytoplasm] => Donepezil Metabolite M9 [extracellular] | several | - | - | -
transport of D-Glucuronate Etravarine Dihydroxylated Glucuronide | Etravarine Dihydroxylated Glucuronide [extracellular] => Etravarine Dihydroxylated Glucuronide [cytoplasm] | several | - | 387344.15.134_58.peg | -
beta-glucuronidase reaction product export Etravarine Dihydroxylated (M4  M5  M6) | Etravarine Dihydroxylated (M4, M5, M6) [cytoplasm] => Etravarine Dihydroxylated (M4, M5, M6) [extracellular] | several | - | - | -
transport of D-Glucuronate Dihydroxyvoriconazole Glucuronide | Dihydroxyvoriconazole Glucuronide [extracellular] => Dihydroxyvoriconazole Glucuronide [cytoplasm] | several | - | 387344.15.134_58.peg | -
beta-glucuronidase reaction product export Dihydroxyvoriconazole | Dihydroxyvoriconazole [cytoplasm] => Dihydroxyvoriconazole [extracellular] | several | - | - | -
L-Dopa/Dopamine antiport | L-dopa [extracellular] + Dopamine [cytoplasm] <=> L-dopa [cytoplasm] + Dopamine [extracellular] | several | - | 387344.15.2118.peg | -
L-Dopa/Dopamine antiport via Na+ and proton | L-dopa [extracellular] + Dopamine [cytoplasm] + H+ [cytoplasm] + Sodium [extracellular] <=> L-dopa [cytoplasm] + Dopamine [extracellular] + H+ [extracellular] + Sodium [cytoplasm] | several | - | 387344.15.2117.peg | -
Deoxyribose transport via ABC system | ATP [cytoplasm] + 2-deoxy-D-ribose [extracellular] + H2O [cytoplasm] => ADP [cytoplasm] + 2-deoxy-D-ribose [cytoplasm] + H+ [cytoplasm] + phosphate [cytoplasm] | several | - | 387344.13.peg.1493 | -
d_Serine transport via proton symport | H+ [extracellular] + D-serine [extracellular] <=> H+ [cytoplasm] + D-serine [cytoplasm] | several | - | 387344.13.peg.1024 or 387344.13.peg.1121 | -
transport of D-Glucuronate Dextrorphan O-Glucuronide | Dextrorphan O-Glucuronide [extracellular] => Dextrorphan O-Glucuronide [cytoplasm] | several | - | 387344.15.134_58.peg | -
beta-glucuronidase reaction product export Dextrorphan | Dextrorphan [cytoplasm] => Dextrorphan [extracellular] | several | - | - | -
D-Lactate Transport via Proton Symport | H+ [extracellular] + D-lactate [extracellular] <=> H+ [cytoplasm] + D-lactate [cytoplasm] | several | - | - | -
transport of D-Glucuronate Efavirenz Glucuronide | Efavirenz Glucuronide [extracellular] => Efavirenz Glucuronide [cytoplasm] | several | - | 387344.15.134_58.peg | -
beta-glucuronidase reaction product export Efavirenz | Efavirenz [cytoplasm] => Efavirenz [extracellular] | several | - | - | -
transport of D-Glucuronate Eltrombopag Glucuronide (M2) | Eltrombopag Glucuronide (M2) [extracellular] => Eltrombopag Glucuronide (M2) [cytoplasm] | several | - | 387344.15.134_58.peg | -
transport of D-Glucuronate Eltrombopag M3 (Glucuronide Conjugate) | Eltrombopag M3 (Glucuronide Conjugate) [extracellular] => Eltrombopag M3 (Glucuronide Conjugate) [cytoplasm] | several | - | 387344.15.134_58.peg | -
transport of D-Glucuronate Eltrombopag M4 (Glucuronide Conjugate) | Eltrombopag M4 (Glucuronide Conjugate) [extracellular] => Eltrombopag M4 (Glucuronide Conjugate) [cytoplasm] | several | - | 387344.15.134_58.peg | -
beta-glucuronidase reaction product export Eltrombopag | Eltrombopag [cytoplasm] => Eltrombopag [extracellular] | several | - | - | -
beta-glucuronidase reaction product export estradiol | Estradiol c [cytoplasm] => Estradiol c [extracellular] | several | - | - | -
Transport of estradiol-17-glucuronide | 17beta-estradiol 3-glucosiduronic acid [extracellular] => 17beta-estradiol 3-glucosiduronic acid [cytoplasm] | several | - | 387344.15.134_58.peg | -
beta-glucuronidase reaction product export estriol | Estriol c [cytoplasm] => Estriol c [extracellular] | several | - | - | -
beta-glucuronidase reaction product export estrone | Estrone cytosol [cytoplasm] => Estrone cytosol [extracellular] | several | - | - | -
Transport of Estrone-3-glucuronide | estrone 3-glucosiduronic acid [extracellular] => estrone 3-glucosiduronic acid [cytoplasm] | several | - | 387344.15.134_58.peg | -
ethanol reversible transport via proton symport | Ethanol [extracellular] + H+ [extracellular] <=> Ethanol [cytoplasm] + H+ [cytoplasm] | several | - | - | -
transport of D-Glucuronate Ezetimibe Glucuronide | Ezetimibe Glucuronide [extracellular] => Ezetimibe Glucuronide [cytoplasm] | several | - | 387344.15.134_58.peg | -
beta-glucuronidase reaction product export Ezetimibe | Ezetimibe [cytoplasm] => Ezetimibe [extracellular] | several | - | - | -
5-fluorocytosine transport via Faciliated Diffusion | 5-Fluorocytosine [extracellular] <=> 5-Fluorocytosine [cytoplasm] | several | - | - | -
iron (II) transport via ABC system | ATP [cytoplasm] + Fe2+ [extracellular] + H2O [cytoplasm] => ADP [cytoplasm] + Fe2+ [cytoplasm] + H+ [cytoplasm] + phosphate [cytoplasm] | several | - | - | -
iron (III) transport via ABC system | ATP [cytoplasm] + Fe3+ [extracellular] + H2O [cytoplasm] => ADP [cytoplasm] + Fe3+ [cytoplasm] + H+ [cytoplasm] + phosphate [cytoplasm] | several | 3.6.3.30 | - | -
D-fructose transport via PEP:Pyr PTS | D-Fructose [extracellular] + Phosphoenolpyruvate [cytoplasm] => D-Fructose 1-phosphate [cytoplasm] + Pyruvate [cytoplasm] | several | - | 387344.13.peg.1456 and 387344.13.peg.1457 and 387344.13.peg.535 | -
transport of D-Glucuronate fluvstatin-glucuronide | fluvstatin-glucuronide [extracellular] => fluvstatin-glucuronide [cytoplasm] | several | - | 387344.15.134_58.peg | -
transport of D-Glucuronate des-isopropyl-dihydro-fluvastatin-tetranor-glucuronide | des-isopropyl-dihydro-fluvastatin-tetranor-glucuronide [extracellular] => des-isopropyl-dihydro-fluvastatin-tetranor-glucuronide [cytoplasm] | several | - | 387344.15.134_58.peg | -
beta-glucuronidase reaction product export des-isopropyl-dihydro-fluvastatin-tetranor | des-isopropyl-dihydro-fluvastatin-tetranor [cytoplasm] => des-isopropyl-dihydro-fluvastatin-tetranor [extracellular] | several | - | - | -
beta-glucuronidase reaction product export fluvastatin | fluvastatin [cytoplasm] => fluvastatin [extracellular] | several | - | - | -
Galactitol transport via PEP:Pyr PTS | galactitol [extracellular] + Phosphoenolpyruvate [cytoplasm] => Galactitol 1-phosphate [cytoplasm] + Pyruvate [cytoplasm] | several | - | 387344.13.peg.1456 and 387344.13.peg.1457 and 387344.13.peg.325 | -
Galactose Transport (Uniport) | D-Galactose [extracellular] <=> D-Galactose [cytoplasm] | several | - | - | -
D-Galactose Transport via Proton Symport | D-Galactose [extracellular] + 2 H+ [extracellular] => D-Galactose [cytoplasm] + 2 H+ [cytoplasm] | several | - | 387344.13.peg.1492 or 387344.13.peg.1638 or 387344.13.peg.183 | -
transport of D-Glucuronate glucuronide-conjugate of 3-methoxy-acetaminophen | glucuronide-conjugate of 3-methoxy-acetaminophen [extracellular] => glucuronide-conjugate of 3-methoxy-acetaminophen [cytoplasm] | several | - | 387344.15.134_58.peg | -
D-gluconate transport via proton symport, reversible | D-gluconate [extracellular] + H+ [extracellular] <=> D-gluconate [cytoplasm] + H+ [cytoplasm] | several | - | 387344.13.peg.1481 or 387344.13.peg.1490 | -
glucuronate transport in via proton symport | D-glucuronate [extracellular] + H+ [extracellular] <=> D-glucuronate [cytoplasm] + H+ [cytoplasm] | several | - | - | -
D-glucose transport via ABC system | ATP [cytoplasm] + D-glucose [extracellular] + H2O [cytoplasm] => ADP [cytoplasm] + D-glucose [cytoplasm] + H+ [cytoplasm] + phosphate [cytoplasm] | several | 3.6.3.17 | 387344.13.peg.2145 and 387344.13.peg.2146 and 387344.13.peg.2147 and 387344.13.peg.2148 | -
D-glucose transport in via proton symport | D-glucose [extracellular] + H+ [extracellular] => D-glucose [cytoplasm] + H+ [cytoplasm] | several | - | 387344.13.peg.1492 | -
L-glutamine transport via ABC system | ATP [cytoplasm] + L-glutamine [extracellular] + H2O [cytoplasm] => ADP [cytoplasm] + L-glutamine [cytoplasm] + H+ [cytoplasm] + phosphate [cytoplasm] | several | 3.6.3.21 | 387344.13.peg.1667 and 387344.13.peg.1668 and 387344.13.peg.1669 and 387344.13.peg.1670 and 387344.13.peg.649 | -
transport of D-Glucuronate Galantamine Glucuronide | Galantamine Glucuronide [extracellular] => Galantamine Glucuronide [cytoplasm] | several | - | 387344.15.134_58.peg | -
beta-glucuronidase reaction product export Galantamine | Galantamine [cytoplasm] => Galantamine [extracellular] | several | - | - | -
L-glutamate transport via proton symport, reversible | L-glutamate [extracellular] + H+ [extracellular] <=> L-glutamate [cytoplasm] + H+ [cytoplasm] | several | - | 387344.13.peg.83 | -
4-aminobutyrate/glutamate antiport | 4-Aminobutanoate [cytoplasm] + L-glutamate [extracellular] <=> 4-Aminobutanoate [extracellular] + L-glutamate [cytoplasm] | several | - | 387344.13.peg.79 | -
4-aminobutyrate reversible transport in via proton symport, irreversible | 4-Aminobutanoate [extracellular] + H+ [extracellular] => 4-Aminobutanoate [cytoplasm] + H+ [cytoplasm] | several | - | - | -
Glycyl-L-asparagine transport via ABC system | ATP [cytoplasm] + Glycyl-L-asparagine [extracellular] + H2O [cytoplasm] => ADP [cytoplasm] + Glycyl-L-asparagine [cytoplasm] + H+ [cytoplasm] + phosphate [cytoplasm] | several | - | (387344.13.peg.12 and 387344.13.peg.15) or 387344.13.peg.1352 or (387344.13.peg.1660 and 387344.13.peg.1661 and 387344.13.peg.1662 and 387344.13.peg.1664 and 387344.13.peg.1665) or (387344.13.peg.170 and 387344.13.peg.172 and 387344.13.peg.174 and 387344.13.peg.175) or 387344.13.peg.1839 or 387344.13.peg.1851 or 387344.13.peg.2069 or 387344.13.peg.27 or 387344.13.peg.58 | -
Glycyl-L-aspartate transport via ABC system | ATP [cytoplasm] + Glycyl-L-aspartate [extracellular] + H2O [cytoplasm] => ADP [cytoplasm] + Glycyl-L-aspartate [cytoplasm] + H+ [cytoplasm] + phosphate [cytoplasm] | several | - | (387344.13.peg.12 and 387344.13.peg.15) or 387344.13.peg.1352 or (387344.13.peg.1660 and 387344.13.peg.1661 and 387344.13.peg.1662 and 387344.13.peg.1664 and 387344.13.peg.1665) or (387344.13.peg.170 and 387344.13.peg.172 and 387344.13.peg.174 and 387344.13.peg.175) or 387344.13.peg.1839 or 387344.13.peg.1851 or 387344.13.peg.2069 or 387344.13.peg.27 or 387344.13.peg.58 | -
Glycine betaine transport via ABC system | ATP [cytoplasm] + glycine betaine [extracellular] + H2O [cytoplasm] => ADP [cytoplasm] + glycine betaine [cytoplasm] + H+ [cytoplasm] + phosphate [cytoplasm] | several | - | 387344.13.peg.255 and 387344.13.peg.256 | -
Glycine betaine transport via proton symport, reversible | glycine betaine [extracellular] + H+ [extracellular] <=> glycine betaine [cytoplasm] + H+ [cytoplasm] | several | - | 387344.13.peg.1822 | -
glycerol-3-phosphate transport in via proton symport | Glycerol 3-phosphate [extracellular] + H+ [extracellular] <=> Glycerol 3-phosphate [cytoplasm] + H+ [cytoplasm] | several | - | 387344.13.peg.99 | -
Gly-Cys ABC transporter | ATP [cytoplasm] + Gly-Cys [extracellular] + H2O [cytoplasm] => ADP [cytoplasm] + Gly-Cys [cytoplasm] + H+ [cytoplasm] + phosphate [cytoplasm] | several | - | (387344.13.peg.12 and 387344.13.peg.15) or 387344.13.peg.1352 or (387344.13.peg.1660 and 387344.13.peg.1661 and 387344.13.peg.1662 and 387344.13.peg.1664 and 387344.13.peg.1665) or (387344.13.peg.170 and 387344.13.peg.172 and 387344.13.peg.174 and 387344.13.peg.175) or 387344.13.peg.1839 or 387344.13.peg.1851 or 387344.13.peg.2069 or 387344.13.peg.27 or 387344.13.peg.58 | -
Glycerol Transport via Channel | Glycerol [cytoplasm] <=> Glycerol [extracellular] | several | - | 387344.13.peg.1750 | -
Glycyl-L-glutamine transport via ABC system | ATP [cytoplasm] + Glycyl-L-glutamine [extracellular] + H2O [cytoplasm] => ADP [cytoplasm] + Glycyl-L-glutamine [cytoplasm] + H+ [cytoplasm] + phosphate [cytoplasm] | several | - | (387344.13.peg.12 and 387344.13.peg.15) or 387344.13.peg.1352 or (387344.13.peg.1660 and 387344.13.peg.1661 and 387344.13.peg.1662 and 387344.13.peg.1664 and 387344.13.peg.1665) or (387344.13.peg.170 and 387344.13.peg.172 and 387344.13.peg.174 and 387344.13.peg.175) or 387344.13.peg.1839 or 387344.13.peg.1851 or 387344.13.peg.2069 or 387344.13.peg.27 or 387344.13.peg.58 | -
Glycyl-L-glutamate transport via ABC system | ATP [cytoplasm] + Glycyl-L-glutamate [extracellular] + H2O [cytoplasm] => ADP [cytoplasm] + Glycyl-L-glutamate [cytoplasm] + H+ [cytoplasm] + phosphate [cytoplasm] | several | - | (387344.13.peg.12 and 387344.13.peg.15) or 387344.13.peg.1352 or (387344.13.peg.1660 and 387344.13.peg.1661 and 387344.13.peg.1662 and 387344.13.peg.1664 and 387344.13.peg.1665) or (387344.13.peg.170 and 387344.13.peg.172 and 387344.13.peg.174 and 387344.13.peg.175) or 387344.13.peg.1839 or 387344.13.peg.1851 or 387344.13.peg.2069 or 387344.13.peg.27 or 387344.13.peg.58 | -
Transport of Glycylleucine by the Apical Pept1 Amino Acid Transporters | Glycylleucine [extracellular] + H+ [extracellular] => Glycylleucine [cytoplasm] + H+ [cytoplasm] | several | - | (387344.13.peg.12 and 387344.13.peg.15) or 387344.13.peg.1352 or (387344.13.peg.1660 and 387344.13.peg.1661 and 387344.13.peg.1662 and 387344.13.peg.1664 and 387344.13.peg.1665) or (387344.13.peg.170 and 387344.13.peg.172 and 387344.13.peg.174 and 387344.13.peg.175) or 387344.13.peg.1839 or 387344.13.peg.1851 or 387344.13.peg.2069 or 387344.13.peg.27 or 387344.13.peg.58 | -
Glycyl-L-methionine transport via ABC system | ATP [cytoplasm] + Glycyl-L-methionine [extracellular] + H2O [cytoplasm] => ADP [cytoplasm] + Glycyl-L-methionine [cytoplasm] + H+ [cytoplasm] + phosphate [cytoplasm] | several | - | (387344.13.peg.12 and 387344.13.peg.15) or 387344.13.peg.1352 or (387344.13.peg.1660 and 387344.13.peg.1661 and 387344.13.peg.1662 and 387344.13.peg.1664 and 387344.13.peg.1665) or (387344.13.peg.170 and 387344.13.peg.172 and 387344.13.peg.174 and 387344.13.peg.175) or 387344.13.peg.1839 or 387344.13.peg.1851 or 387344.13.peg.2069 or 387344.13.peg.27 or 387344.13.peg.58 | -
Glycyl-L-phenylalanine transport via ABC system | ATP [cytoplasm] + Glycylphenylalanine [extracellular] + H2O [cytoplasm] => ADP [cytoplasm] + Glycylphenylalanine [cytoplasm] + H+ [cytoplasm] + phosphate [cytoplasm] | several | - | (387344.13.peg.12 and 387344.13.peg.15) or 387344.13.peg.1352 or (387344.13.peg.1660 and 387344.13.peg.1661 and 387344.13.peg.1662 and 387344.13.peg.1664 and 387344.13.peg.1665) or (387344.13.peg.170 and 387344.13.peg.172 and 387344.13.peg.174 and 387344.13.peg.175) or 387344.13.peg.1839 or 387344.13.peg.1851 or 387344.13.peg.2069 or 387344.13.peg.27 or 387344.13.peg.58 | -
Glycyl-L-proline transport via ABC system | ATP [cytoplasm] + Glycylproline [extracellular] + H2O [cytoplasm] => ADP [cytoplasm] + Glycylproline [cytoplasm] + H+ [cytoplasm] + phosphate [cytoplasm] | several | - | (387344.13.peg.12 and 387344.13.peg.15) or 387344.13.peg.1352 or (387344.13.peg.1660 and 387344.13.peg.1661 and 387344.13.peg.1662 and 387344.13.peg.1664 and 387344.13.peg.1665) or (387344.13.peg.170 and 387344.13.peg.172 and 387344.13.peg.174 and 387344.13.peg.175) or 387344.13.peg.1839 or 387344.13.peg.1851 or 387344.13.peg.2069 or 387344.13.peg.27 or 387344.13.peg.58 | -
Glycyl-L-tyrosine transport via ABC system | ATP [cytoplasm] + Glycyl-L-tyrosine [extracellular] + H2O [cytoplasm] => ADP [cytoplasm] + Glycyl-L-tyrosine [cytoplasm] + H+ [cytoplasm] + phosphate [cytoplasm] | several | - | (387344.13.peg.12 and 387344.13.peg.15) or 387344.13.peg.1352 or (387344.13.peg.1660 and 387344.13.peg.1661 and 387344.13.peg.1662 and 387344.13.peg.1664 and 387344.13.peg.1665) or (387344.13.peg.170 and 387344.13.peg.172 and 387344.13.peg.174 and 387344.13.peg.175) or 387344.13.peg.1839 or 387344.13.peg.1851 or 387344.13.peg.2069 or 387344.13.peg.27 or 387344.13.peg.58 | -
Glycine Reversible Transport via Proton Symport | Glycine [extracellular] + H+ [extracellular] <=> Glycine [cytoplasm] + H+ [cytoplasm] | several | - | 387344.13.peg.1024 or 387344.13.peg.1121 or 387344.13.peg.1822 | -
transport of D-Glucuronate Gemfibrozil 1-O-Beta-Glucuronide | Gemfibrozil 1-O-Beta-Glucuronide [extracellular] => Gemfibrozil 1-O-Beta-Glucuronide [cytoplasm] | several | - | 387344.15.134_58.peg | -
transport of D-Glucuronate M3 Glucuronide | M3 Glucuronide [extracellular] => M3 Glucuronide [cytoplasm] | several | - | 387344.15.134_58.peg | -
beta-glucuronidase reaction product export Gemfibrozil M3 (Benzoic Acid Metabolite) | Gemfibrozil M3 (Benzoic Acid Metabolite) [cytoplasm] => Gemfibrozil M3 (Benzoic Acid Metabolite) [extracellular] | several | - | - | -
transport of D-Glucuronate M2 Glucuronide | M2 Glucuronide [extracellular] => M2 Glucuronide [cytoplasm] | several | - | 387344.15.134_58.peg | -
beta-glucuronidase reaction product export Gemfibrozil M2 (Benzyl Alcohol Metabolite) | Gemfibrozil M2 (Benzyl Alcohol Metabolite) [cytoplasm] => Gemfibrozil M2 (Benzyl Alcohol Metabolite) [extracellular] | several | - | - | -
transport of D-Glucuronate M1 Glucuronide | M1 Glucuronide [extracellular] => M1 Glucuronide [cytoplasm] | several | - | 387344.15.134_58.peg | -
beta-glucuronidase reaction product export Gemfibrozil M1 (4-Ring Hydroxylated Metabolite) | Gemfibrozil M1 (4-Ring Hydroxylated Metabolite) [cytoplasm] => Gemfibrozil M1 (4-Ring Hydroxylated Metabolite) [extracellular] | several | - | - | -
beta-glucuronidase reaction product export Gemfibrozil | Gemfibrozil [cytoplasm] => Gemfibrozil [extracellular] | several | - | - | -
transport of D-Glucuronate glucuronide-thiomethyl-acetaminophen conjugate | glucuronide-thiomethyl-acetaminophen conjugate [extracellular] => glucuronide-thiomethyl-acetaminophen conjugate [cytoplasm] | several | - | 387344.15.134_58.peg | -
guanine transport in via proton symport | Guanine [extracellular] + H+ [extracellular] => Guanine [cytoplasm] + H+ [cytoplasm] | several | - | - | -
H2O Transport via Diffusion | H2O [extracellular] <=> H2O [cytoplasm] | several | - | - | -
Mercury (Hg+2) ABC transporter | ATP [cytoplasm] + H2O [cytoplasm] + Hg2+ [cytoplasm] => ADP [cytoplasm] + H+ [cytoplasm] + Hg2+ [extracellular] + phosphate [cytoplasm] | several | - | 387344.13.peg.266 or 387344.13.peg.270 | -
L-histidine reversible transport via proton symport | H+ [extracellular] + L-histidine [extracellular] <=> H+ [cytoplasm] + L-histidine [cytoplasm] | several | - | - | -
transport of D-Glucuronate Hesperetin 3 7-Diglucuronide | Hesperetin 3,7-Diglucuronide [extracellular] => Hesperetin 3,7-Diglucuronide [cytoplasm] | several | - | 387344.15.134_58.peg | -
transport of D-Glucuronate Hesperetin 3-O-Glucuronide 7-Sulfate | Hesperetin 3-O-Glucuronide 7-Sulfate [extracellular] => Hesperetin 3-O-Glucuronide 7-Sulfate [cytoplasm] | several | - | 387344.15.134_58.peg | -
beta-glucuronidase reaction product export Hesperetin 3-O-Sulfate | Hesperetin 3-O-Sulfate [cytoplasm] => Hesperetin 3-O-Sulfate [extracellular] | several | - | - | -
transport of D-Glucuronate Hesperetin 7-O-Glucuronide 3-Sulfate | Hesperetin 7-O-Glucuronide 3-Sulfate [extracellular] => Hesperetin 7-O-Glucuronide 3-Sulfate [cytoplasm] | several | - | 387344.15.134_58.peg | -
beta-glucuronidase reaction product export Hesperetin 7-O-Sulfate | Hesperetin 7-O-Sulfate [cytoplasm] => Hesperetin 7-O-Sulfate [extracellular] | several | - | - | -
beta-glucuronidase reaction product export Hesperetin | Hesperetin [cytoplasm] => Hesperetin [extracellular] | several | - | - | -
Hypoxanthine Transport | Hypoxanthine [extracellular] <=> Hypoxanthine [cytoplasm] | several | - | 387344.13.peg.2166 | -
transport of D-Glucuronate ibuprofen acyl glucuronide | ibuprofen acyl glucuronide [extracellular] => ibuprofen acyl glucuronide [cytoplasm] | several | - | 387344.15.134_58.peg | -
beta-glucuronidase reaction product export ibuprofen-S | ibuprofen-S [cytoplasm] => ibuprofen-S [extracellular] | several | - | - | -
L-isoleucine reversible transport via proton symport | H+ [extracellular] + L-isoleucine [extracellular] <=> H+ [cytoplasm] + L-isoleucine [cytoplasm] | several | - | (387344.13.peg.2015 and 387344.13.peg.2018) or 387344.13.peg.2195 | -
transport of D-Glucuronate Indomethacin Glucuronide | Indomethacin Glucuronide [extracellular] => Indomethacin Glucuronide [cytoplasm] | several | - | 387344.15.134_58.peg | -
beta-glucuronidase reaction product export Indomethacin | Indomethacin [cytoplasm] => Indomethacin [extracellular] | several | - | - | -
transport of D-Glucuronate Indanyl Glucuronide M1 | Indanyl Glucuronide M1 [extracellular] => Indanyl Glucuronide M1 [cytoplasm] | several | - | 387344.15.134_58.peg | -
beta-glucuronidase reaction product export Indinavir | Indinavir [cytoplasm] => Indinavir [extracellular] | several | - | - | -
transport of D-Glucuronate Isosorbide 5-Mononitrate 2-Beta-D-Glucuronide | Isosorbide 5-Mononitrate 2-Beta-D-Glucuronide [extracellular] => Isosorbide 5-Mononitrate 2-Beta-D-Glucuronide [cytoplasm] | several | - | 387344.15.134_58.peg | -
beta-glucuronidase reaction product export Isosorbide 5-Mononitrate | Isosorbide 5-Mononitrate [cytoplasm] => Isosorbide 5-Mononitrate [extracellular] | several | - | - | -
transport of D-Glucuronate Ketoprofen Glucuronide | Ketoprofen Glucuronide [extracellular] => Ketoprofen Glucuronide [cytoplasm] | several | - | 387344.15.134_58.peg | -
beta-glucuronidase reaction product export Ketoprofen (2-(3-Benzoylphenyl)Propionic Acid) | Ketoprofen (2-(3-Benzoylphenyl)Propionic Acid) [cytoplasm] => Ketoprofen (2-(3-Benzoylphenyl)Propionic Acid) [extracellular] | several | - | - | -
Lactulose transport via proton symport | H+ [extracellular] + Lactulose [extracellular] <=> H+ [cytoplasm] + Lactulose [cytoplasm] | several | - | - | -
Lithocholate exporter | lithocholate [cytoplasm] + H+ [cytoplasm] <=> lithocholate [extracellular] + H+ [extracellular] | several | - | - | -
Lactose transport via proton symport | H+ [extracellular] + Lactose [extracellular] <=> H+ [cytoplasm] + Lactose [cytoplasm] | several | - | 387344.13.peg.1644 | -
L-leucine reversible transport via proton symport | H+ [extracellular] + L-leucine [extracellular] <=> H+ [cytoplasm] + L-leucine [cytoplasm] | several | - | (387344.13.peg.2015 and 387344.13.peg.2018) or 387344.13.peg.2195 | -
beta-glucuronidase reaction product export Losartan-E3174/ losartan-M6 | Losartan-E3174/ losartan-M6 [cytoplasm] => Losartan-E3174/ losartan-M6 [extracellular] | several | - | - | -
transport of D-Glucuronate Losartan-N1-glucuronide | Losartan-N1-glucuronide [extracellular] => Losartan-N1-glucuronide [cytoplasm] | several | - | 387344.15.134_58.peg | -
transport of D-Glucuronate Losartan-M4 (glucuronide derivative) | Losartan-M4 (glucuronide derivative) [extracellular] => Losartan-M4 (glucuronide derivative) [cytoplasm] | several | - | 387344.15.134_58.peg | -
transport of D-Glucuronate Losartan-N2-glucuronide / Losartan-M7 | Losartan-N2-glucuronide / Losartan-M7 [extracellular] => Losartan-N2-glucuronide / Losartan-M7 [cytoplasm] | several | - | 387344.15.134_58.peg | -
beta-glucuronidase reaction product export Losartan | Losartan [cytoplasm] => Losartan [extracellular] | several | - | - | -
L-lysine reversible transport via proton symport | H+ [extracellular] + L-lysine [extracellular] <=> H+ [cytoplasm] + L-lysine [cytoplasm] | several | - | 387344.13.peg.1607 | -
L-Lactate Reversible Transport via Proton Symport | H+ [extracellular] + L-lactate [extracellular] <=> H+ [cytoplasm] + L-lactate [cytoplasm] | several | - | - | -
maltose transport via ABC system | ATP [cytoplasm] + H2O [cytoplasm] + Maltose [extracellular] => ADP [cytoplasm] + H+ [cytoplasm] + Maltose [cytoplasm] + phosphate [cytoplasm] | several | 3.6.3.19 | 387344.13.peg.2145 and 387344.13.peg.2146 and 387344.13.peg.2147 and 387344.13.peg.2148 | -
mannotriose transport via ABC transporter | ATP [cytoplasm] + H2O [cytoplasm] + mannotriose (beta-1,4) [extracellular] => ADP [cytoplasm] + H+ [cytoplasm] + mannotriose (beta-1,4) [cytoplasm] + phosphate [cytoplasm] | several | - | - | -
D-mannose transport via PEP:Pyr PTS | D-Mannose [extracellular] + Phosphoenolpyruvate [cytoplasm] => D-Mannose 6-phosphate [cytoplasm] + Pyruvate [cytoplasm] | several | - | 387344.13.peg.1456 and 387344.13.peg.1457 and 387344.13.peg.535 and 387344.13.peg.536 and 387344.13.peg.537 and 387344.13.peg.538 | -
transport of D-Glucuronate Midazolam-glucuronide | Midazolam-Glucuronide [extracellular] => Midazolam-Glucuronide [cytoplasm] | several | - | 387344.15.134_58.peg | -
transport of D-Glucuronate Midazolam Glucuronide | Midazolam Glucuronide [extracellular] => Midazolam Glucuronide [cytoplasm] | several | - | 387344.15.134_58.peg | -
beta-glucuronidase reaction product export Midazolam | Midazolam [cytoplasm] => Midazolam [extracellular] | several | - | - | -
melibiose transport via ABC system (import) | ATP [cytoplasm] + H2O [cytoplasm] + Melibiose [extracellular] => ADP [cytoplasm] + H+ [cytoplasm] + Melibiose [cytoplasm] + phosphate [cytoplasm] | several | - | - | -
Melibiose transport in via symport, reversible | H+ [extracellular] + Melibiose [extracellular] <=> H+ [cytoplasm] + Melibiose [cytoplasm] | several | - | 387344.13.peg.145 | -
L-methionyl-L-alanine transport via ABC system | ATP [cytoplasm] + H2O [cytoplasm] + L-methionyl-L-alanine [extracellular] => ADP [cytoplasm] + H+ [cytoplasm] + L-methionyl-L-alanine [cytoplasm] + phosphate [cytoplasm] | several | - | (387344.13.peg.12 and 387344.13.peg.15) or 387344.13.peg.1352 or (387344.13.peg.1660 and 387344.13.peg.1661 and 387344.13.peg.1662 and 387344.13.peg.1664 and 387344.13.peg.1665) or (387344.13.peg.170 and 387344.13.peg.172 and 387344.13.peg.174 and 387344.13.peg.175) or 387344.13.peg.1839 or 387344.13.peg.1851 or 387344.13.peg.2069 or 387344.13.peg.27 or 387344.13.peg.58 | -

Subsystem: Transport, extracellular